Pathway: Polyketide sugar unit biosynthesis - Bacillus sp. SD-4
KEGG pathway basd00523
Organism: Bacillus sp. SD-4 (Prokaryotes > Bacteria > Bacilli > Bacillus)
Projected from a reference pathway through KEGG orthologs, so not all of it need apply to this organism.
Class: Metabolism > Metabolism of terpenoids and polyketides

dTDP-L-Rha biosynthesis, Glc-1P => dTDP-L-Rha (module M00793, complete in this genome):
(1) D-Glucose 1-phosphate => dTDP-glucose. dTTP + D-Glucose 1-phosphate <=> Diphosphate + dTDP-glucose (R02328, EC 2.7.7.24). Catalysed by glucose-1-phosphate thymidylyltransferase: LCG60_15240.
(2) dTDP-glucose => dTDP-4-oxo-6-deoxy-D-glucose. dTDP-glucose <=> dTDP-4-oxo-6-deoxy-D-glucose + H2O (R06513, EC 4.2.1.46). Catalysed by dTDP-glucose 4,6-dehydratase: rfbB (LCG60_15230).
(3) dTDP-4-oxo-6-deoxy-D-glucose <=> dTDP-4-dehydro-beta-L-rhamnose (R06514, EC 5.1.3.13). Catalysed by dTDP-4-dehydrorhamnose 3,5-epimerase: rfbC (LCG60_15235).
(4) dTDP-4-dehydro-beta-L-rhamnose => dTDP-L-rhamnose. dTDP-L-rhamnose + NADP+ <=> dTDP-4-dehydro-beta-L-rhamnose + NADPH + H+ (R02777, EC 1.1.1.133). Catalysed by dTDP-4-dehydrorhamnose reductase: rfbD (LCG60_15225).

Modules complete in this genome:
- dTDP-L-Rha biosynthesis, Glc-1P => dTDP-L-Rha (M00793)
